One subsystem of Model Exported from COBRA Toolbox (emilpaulitz/PCM), a genome-scale metabolic model of an organism or community that the file does not name: 6 reactions and 3 genes.

1. beta-carotene 9-cis-all-trans isomerase
   beta-Carotene -> 9-cis-beta-Carotene  (chloroplast)
   Genes: At1g03055

2. beta-carotene 9-cis-all-trans isomerase (reversible)
   9-cis-beta-Carotene -> beta-Carotene  (chloroplast)
   Genes: At1g03055

3. 9-cis-beta-carotene:O2 oxidoreductase (9',10'-cleaving)
   O2, oxygen + 9-cis-beta-Carotene -> beta-Ionone + 9-cis-10'-Apo-beta-carotenal  (chloroplast)
   Genes: At2g44990

4. 9-cis-beta-carotene:O2 oxidoreductase (9',10'-cleaving) (reversible)
   beta-Ionone + 9-cis-10'-Apo-beta-carotenal -> O2, oxygen + 9-cis-beta-Carotene  (chloroplast)
   Genes: At2g44990

5. 9-cis-10'-apo-beta-carotenal:O2 oxidoreductase (14,15-cleaving, carlactone-forming)
   2 O2, oxygen + 9-cis-10'-Apo-beta-carotenal -> Carlactone + (2E,4E,6E)-7-Hydroxy-4-methylhepta-2,4,6-trienal  (chloroplast)
   Genes: At4g32810

6. 9-cis-10'-apo-beta-carotenal:O2 oxidoreductase (14,15-cleaving, carlactone-forming) (reversible)
   Carlactone + (2E,4E,6E)-7-Hydroxy-4-methylhepta-2,4,6-trienal -> 2 O2, oxygen + 9-cis-10'-Apo-beta-carotenal  (chloroplast)
   Genes: At4g32810

Genes: At1g03055, At2g44990, At4g32810

Subsystem: MetaCyc:5-deoxystrigol biosynthesis